A KEGG organism pathway
Organism: Methanococcus maripaludis KA1 (Prokaryotes > Archaea > Methanobacteriota > Methanococcus)
The steps and any description are KEGG's general ones. This genome's genes are matched to them by orthology.

[Reactions]
Putrescine => Spermidine. S-Adenosylmethioninamine + Putrescine <=> 5'-Methylthioadenosine + Spermidine (R01920, EC 2.5.1.16). Catalysed by spermidine synthase: speE (MMKA1_18140).
Cadaverine => Aminopropylcadaverine. S-Adenosylmethioninamine + Cadaverine <=> 5'-Methylthioadenosine + Aminopropylcadaverine (R08359, EC 2.5.1.16). Catalysed by spermidine synthase: speE.

The pathway described above: Glutathione metabolism - Methanococcus maripaludis KA1
KEGG pathway mmak00480
Class: Metabolism > Metabolism of other amino acids
